Cardiolipin Biosynthesis CL(22:6(4Z,7Z,10Z,13Z,16Z,19Z)/18:0/18:1(9Z)/20:4(5Z,8Z,11Z,14Z)) (SMP0239296)

Organism: Homo sapiens
Category: Metabolite Pathway / Metabolic

Summary
Cardiolipin (CL) is an important component of the inner mitochondrial membrane where it constitutes about 20% of the total lipid composition. It is essential for the optimal function of numerous enzymes that are involved in mitochondrial energy metabolism (Wikipedia). Cardiolipin biosynthesis occurs mainly in the mitochondria, but there also exists an alternative synthesis route for CDP-diacylglycerol that takes place in the endoplasmic reticulum. This second route may supplement this pathway. All membrane-localized enzymes are coloured dark green in the image. First, dihydroxyacetone phosphate (or glycerone phosphate) from glycolysis is used by the cytosolic enzyme glycerol-3-phosphate dehydrogenase [NAD(+)] to synthesize sn-glycerol 3-phosphate. Second, the mitochondrial outer membrane enzyme glycerol-3-phosphate acyltransferase esterifies an acyl-group to the sn-1 position of sn-glycerol 3-phosphate to form 1-acyl-sn-glycerol 3-phosphate (lysophosphatidic acid or LPA). Third, the enzyme 1-acyl-sn-glycerol-3-phosphate acyltransferase converts LPA into phosphatidic acid (PA or 1,2-diacyl-sn-glycerol 3-phosphate) by esterifying an acyl-group to the sn-2 position of the glycerol backbone. PA is then transferred to the inner mitochondrial membrane to continue cardiolipin synthesis. Fourth, magnesium-dependent phosphatidate cytidylyltransferase catalyzes the conversion of PA into CDP-diacylglycerol. Fifth, CDP-diacylglycerol--glycerol-3-phosphate 3-phosphatidyltransferase synthesizes phosphatidylglycerophosphate (PGP). Sixth, phosphatidylglycerophosphatase and protein-tyrosine phosphatase dephosphorylates PGP to form phosphatidylglycerol (PG). Last, cardiolipin synthase catalyzes the synthesis of cardiolipin by transferring a phosphatidyl group from a second CDP-diacylglycerol to PG. It requires a divalent metal cation cofactor.

Reactions among these elements
1. Dihydroxyacetone phosphate + NADH => Glycerol 3-phosphate + NAD; enzyme: Glycerol-3-phosphate dehydrogenase [NAD(+)], cytoplasmic (GPD1)
2. Docosahexaenoyl-CoA + Glycerol 3-phosphate => Coenzyme A + LysoPA(22:6(4Z,7Z,10Z,13Z,16Z,19Z)/0:0); enzyme: Glycerol-3-phosphate acyltransferase (GPAM)
3. LysoPA(22:6(4Z,7Z,10Z,13Z,16Z,19Z)/0:0) + Stearoyl-CoA => PA(22:6(4Z,7Z,10Z,13Z,16Z,19Z)/18:0) + Coenzyme A; enzyme: 1-Acyl-sn-glycerol-3-phosphate acyltransferase epsilon (AGPAT5)
4. Cytidine triphosphate + PA(22:6(4Z,7Z,10Z,13Z,16Z,19Z)/18:0) => Pyrophosphate + CDP-DG(22:6(4Z,7Z,10Z,13Z,16Z,19Z)/18:0); enzyme: Phosphatidate cytidylyltransferase 2 (CDS2)
5. CDP-DG(22:6(4Z,7Z,10Z,13Z,16Z,19Z)/18:0) + Glycerol 3-phosphate => PGP(22:6(4Z,7Z,10Z,13Z,16Z,19Z)/18:0) + Cytidine monophosphate; enzyme: CDP-diacylglycerol--glycerol-3-phosphate 3-phosphatidyltransferase, mitochondrial (PGS1)

Proteins
Glycerol-3-phosphate dehydrogenase [NAD(+)], cytoplasmic (GPD1, P21695); 1-Acyl-sn-glycerol-3-phosphate acyltransferase epsilon (AGPAT5, Q9NUQ2); Phosphatidate cytidylyltransferase 2 (CDS2, O95674); CDP-diacylglycerol--glycerol-3-phosphate 3-phosphatidyltransferase, mitochondrial (PGS1, Q32NB8); Phosphatidylglycerophosphatase and protein-tyrosine phosphatase 1 (PTPMT1, Q8WUK0); Cardiolipin synthase (CRLS1, Q9UJA2); Glycerol-3-phosphate acyltransferase

Genes in the diagram
GPAM

Metabolites
CDP-DG(18:1(9Z)/20:4(5Z,8Z,11Z,14Z)); CDP-DG(22:6(4Z,7Z,10Z,13Z,16Z,19Z)/18:0); Coenzyme A; Cytidine monophosphate; Cytidine triphosphate; Dihydroxyacetone phosphate; Docosahexaenoyl-CoA; Glycerol 3-phosphate; Hydrogen Ion; LysoPA(22:6(4Z,7Z,10Z,13Z,16Z,19Z)/0:0); NAD; NADH; PA(22:6(4Z,7Z,10Z,13Z,16Z,19Z)/18:0); PG(16:0/16:0); PGP(22:6(4Z,7Z,10Z,13Z,16Z,19Z)/18:0); Phosphate; Pyrophosphate; Stearoyl-CoA; Water

References
PMID 16678169, PMID 21173190, PMID 22409430, PMID 18238778, PMID 16460752, PMID 24549054, PMID 7772607, PMID 14702039, PMID 17974005